Gut microbiome atlas model msp_0376: Methane metabolism
Organism: [Bacteroides] pectinophilus (metagenomic species pangenome msp_0376)
7 reactions.
The model file names no subsystems; reactions are grouped by the subsystem or pathway that their identifiers have in BiGG, VMH, KEGG or MetaCyc, so a group may be only a fragment of its pathway.

1. rxn03644, EC 5.-.-.-
   D-arabino-6-Phospho-hex-3-ulose <=> D-fructose-6-phosphate  (cytosol)

2. ATP:D-fructose-6-phosphate 1-phosphotransferase (rxn00545), EC 2.7.1.11
   ATP + D-fructose-6-phosphate => ADP + D-fructose-1,6-bisphosphate  (cytosol)

3. D-Fructose-1,6-bisphosphate 1-phosphohydrolase (rxn00549), EC 3.1.3.11
   H2O + D-fructose-1,6-bisphosphate => Phosphate + H+ + D-fructose-6-phosphate  (cytosol)

4. D-Fructose-1,6-bisphosphate D-glyceraldehyde-3-phosphate-lyase (rxn00786), EC 4.1.2.13
   D-fructose-1,6-bisphosphate <=> Glycerone-phosphate + Glyceraldehyde3-phosphate  (cytosol)

5. Hydrogen:(acceptor) oxidoreductase (rxn06299), EC 1.12.98.1
   Coenzyme F420 + H2 => Reduced coenzyme F420  (cytosol)

6. rxn07849, EC 1.2.99.5
   H2O + Formylmethanofuran <=> Formate + Methanofuran  (cytosol)

7. Formate:NADP+ oxidoreductase (rxn00103), EC 1.2.1.43
   NADP + Formate => NADPH + CO2  (cytosol)